521097.5 (emmamglass/Bacterial_Pathogens_GENRE_Database): Biosynthesis of type II polyketide backbone
Organism: Capnocytophaga ochracea DSM 7271
7 reactions and 1 gene.
The model file names no subsystems; reactions are grouped by the subsystem or pathway that their identifiers have in BiGG, VMH, KEGG or MetaCyc, so a group may be only a fragment of its pathway.
Gene identifiers with a prefix, such as kphy:AOZ06_32105, appear to be sequence matches in KEGG and can belong to other species.

- 9 Malonyl-CoA + Butyryl-CoA ⇌ 3,5,7,9,11,13,15,17,19-Nonaoxo-docosanoyl-[acp] + 9 CoA + 9 CO2 in the cytosol. rxn07135 (EC 2.3.1.-), encoded by kphy:AOZ06_32105.
- Acetyl-CoA + 7 Malonyl-CoA ⇌ 3,5,7,9,11,13,15-Heptaoxo-hexadecanoyl-[acp] + 7 CoA + 7 CO2 in the cytosol. rxn07125 (EC 2.3.1.-), encoded by kphy:AOZ06_32105.
- 3,5,7,9,11,13,15-Heptaoxo-hexadecanoyl-[acp] ⇌ 7,9,12-Octaketide intermediate 1 in the cytosol. R09259, encoded by kphy:AOZ06_32105.
- 8 H+ + 8 Malonyl-CoA + ACP ⇌ 8 CoA + 8 CO2 + 3,5,7,9,11,13,15-Heptaoxo-hexadecanoyl-[acp] in the cytosol. R09258 (EC 2.3.1.-), encoded by kphy:AOZ06_32105.
- 7 Malonyl-CoA + Butyryl-CoA ⇌ 3,5,7,9,11,13,15-Heptaoxo-octadecanoyl-[acp] + 7 CoA + 7 CO2 in the cytosol. rxn07127 (EC 2.3.1.-), encoded by kphy:AOZ06_32105.
- Acetyl-CoA + 9 Malonyl-CoA ⇌ 3,5,7,9,11,13,15,17,19-Nonaoxo-eicosanoyl-[acp] + 9 CoA + 9 CO2 in the cytosol. rxn07133 (EC 2.3.1.-), encoded by kphy:AOZ06_32105.
- 9 Malonyl-CoA + Propionyl-CoA ⇌ 3,5,7,9,11,13,15,17,19-Nonaoxo-henicosanoyl-[acp] + 9 CoA + 9 CO2 in the cytosol. rxn07134 (EC 2.3.1.-), encoded by kphy:AOZ06_32105.